Lipoic acid metabolism in Escherichia coli APEC O78
Subsystem of Path2Models BMID000000142814, a genome-scale metabolic model of Escherichia coli APEC O78. It holds 6 reactions and 3 genes.
The model assigns no subsystems; reactions are grouped by the KEGG pathway of their KEGG reaction, so a group may be only a fragment of its pathway. Arrows are two-way because the pipeline did not curate directions.

reaction | equation | compartment | EC | gene rule | PMID
MNXR60509_i: R07771 | AMP + a [lipoyl-carrier protein] N6-lipoyl-L-lysine <-> lipoyl-AMP(1-) + apoprotein | intracellular | 2.7.7.63 | APECO78_03380 | -
MNXR8719_i: ATP:lipoate adenylyltransferase | H(+) + lipoate + ATP <-> diphosphate(3-) + lipoyl-AMP(1-) | intracellular | 2.7.7.63 | APECO78_03380 | -
MNXR60508_i: lipoyl-[acp]:protein N6-lipoyltransferase | holo-[acyl-carrier protein] + a [lipoyl-carrier protein] N6-lipoyl-L-lysine <-> Lipoyl-[acp] + apoprotein | intracellular | 2.3.1.181 | APECO78_06730 | -
MNXR60507_i: octanoyl-[acp]:sulfur sulfurtransferase | 2 5'-deoxyadenosine + 2 L-methionine zwitterion + Lipoyl-[acp] <-> 2 S-adenosyl-L-methionine + 2 a sulfur acceptor + octanoyl-[acyl-carrier protein] | intracellular | 2.8.1.8 | APECO78_06715 | -
MNXR60506_i: protein N6-(octanoyl)lysine:sulfur sulfurtransferase | 2 5'-deoxyadenosine + 2 L-methionine zwitterion + a [lipoyl-carrier protein] N6-lipoyl-L-lysine <-> 2 S-adenosyl-L-methionine + Protein N6-(octanoyl)lysine + 2 a sulfur acceptor | intracellular | 2.8.1.8 | APECO78_06715 | -
MNXR48828_i: octanoyl-[acp]:protein N6-octanoyltransferase | apoprotein + octanoyl-[acyl-carrier protein] <-> Protein N6-(octanoyl)lysine + holo-[acyl-carrier protein] | intracellular | 2.3.1.181 | APECO78_06730 | -

Genes: APECO78_06715, APECO78_06730, APECO78_03380